One subsystem of 2702.164 (emmamglass/bacterialvaginosis_interactions), a genome-scale metabolic model of Gardnerella vaginalis: 6 reactions and 8 genes.
The model file names no subsystems; reactions are grouped by the subsystem or pathway that their identifiers have in BiGG, VMH, KEGG or MetaCyc, so a group may be only a fragment of its pathway.
Identifiers like gvg:HMPREF0421_20399 are KEGG genes, often of other species, which seem to stand in for this genome's matching genes.

- TTP + Glucose-1-phosphate <-> dTDPglucose + PPi in the cytosol. Dttp:Alpha-D-Glucose-1-Phosphate Thymidylyltransferase (EC 2.7.7.24), encoded by gvg:HMPREF0421_20399.
- dTDPglucose -> dTDP-4-oxo-6-deoxy-D-glucose + H2O in the cytosol. Dtdp-Glucose 4,6-Dehydratase (EC 4.2.1.46), encoded by gvh:HMPREF9231_1155.
- dTDP-4-oxo-6-deoxy-D-glucose <-> dTDP-4-oxo-L-rhamnose in the cytosol. dTDP-4-dehydro-6-deoxy-D-glucose 3,5-epimerase (EC 5.1.3.13), encoded by mhos:CXR34_13810.
- 6-O-phosphonato-alpha-D-glucopyranose -> Inositol 3-phosphate in the cytosol. 1D-myo-inositol-3-phosphate lyase (isomerizing) (EC 5.5.1.4), encoded by gvg:HMPREF0421_20264.
- H2O + Inositol 3-phosphate -> Phosphate + L-Inositol in the cytosol. Myo-Inositol-1(Or 4)-Monophosphatase (EC 3.1.3.25), encoded by gvg:HMPREF0421_20796.
- ATP + D-Glucose <-> ADP + H+ + D-glucose-6-phosphate in the cytosol. Hexokinase (EC 2.7.1.1, 2.7.1.2), encoded by gvg:HMPREF0421_20174 or pmo:Pmob_0855 or gvg:HMPREF0421_20897.

Subsystem: Streptomycin biosynthesis